One subsystem of AGORA2 Sarcina nov ERR1022285, a genome-scale metabolic model of Sarcina nov ERR1022285, version 2.01: 9 reactions and 8 genes.

- 2 Acetyl-CoA <-> Acetoacetyl-CoA + CoA in the cytosol. Acetyl Coenzyme A C-Acetyltransferase (EC 2.3.1.9), encoded by ERR1022285.contigs.RAST.CDS.1147 or ERR1022285.contigs.RAST.CDS.1147.
- chorismate + L-glutamine -> anthranilate + L-glutamate + H+ + Pyruvate in the cytosol. anthranilate synthase (EC 4.1.3.27), encoded by ERR1022285.contigs.RAST.CDS.607 and ERR1022285.contigs.RAST.CDS.606.
- anthranilate + 5-Phospho-alpha-D-ribose 1-diphosphate -> Diphosphate + N-(5-Phospho-D-ribosyl)anthranilate in the cytosol. anthranilate phosphoribosyltransferase (EC 2.4.2.18), encoded by ERR1022285.contigs.RAST.CDS.605.
- N-(5-Phospho-D-ribosyl)anthranilate <-> 1-(2-Carboxyphenylamino)-1-deoxy-D-ribulose 5-phosphate in the cytosol. phosphoribosylanthranilate isomerase (EC 5.3.1.24), encoded by ERR1022285.contigs.RAST.CDS.603.
- 1-(2-Carboxyphenylamino)-1-deoxy-D-ribulose 5-phosphate + H+ -> C-(3-Indolyl)-glycerol 3-phosphate + CO2 + H2O in the cytosol. indole-3-glycerol-phosphate synthase (EC 4.1.1.48), encoded by ERR1022285.contigs.RAST.CDS.604.
- C-(3-Indolyl)-glycerol 3-phosphate + L-serine -> Glyceraldehyde 3-phosphate + H2O + L-tryptophan in the cytosol. tryptophan synthase (indoleglycerol phosphate) (EC 4.2.1.20), encoded by ERR1022285.contigs.RAST.CDS.601 and ERR1022285.contigs.RAST.CDS.602.
- C-(3-Indolyl)-glycerol 3-phosphate <-> Glyceraldehyde 3-phosphate + Indole in the cytosol. (1S,2R)-1-C-(indol-3-yl)glycerol 3-phosphate (EC 4.2.1.20), encoded by ERR1022285.contigs.RAST.CDS.601 and ERR1022285.contigs.RAST.CDS.602.
- Indole + L-serine -> H2O + L-tryptophan in the cytosol. tryptophan synthase (indole) (EC 4.2.1.122, 4.2.1.20), encoded by ERR1022285.contigs.RAST.CDS.601 and ERR1022285.contigs.RAST.CDS.602.
- chorismate + Ammonium -> anthranilate + H2O + H+ + Pyruvate in the cytosol. anthranilate synthase 2 (EC 4.1.3.27), encoded by ERR1022285.contigs.RAST.CDS.607 and ERR1022285.contigs.RAST.CDS.606.

Subsystem: Tryptophan metabolism